Glutamate metabolism in Dialister succinatiphilus YIT 11850
Subsystem of EMBL GEMs Dialister succinatiphilus YIT 11850, a genome-scale metabolic model of Dialister succinatiphilus YIT 11850. It holds 5 reactions and 3 genes.
The model file names no subsystems; reactions are grouped by the subsystem or pathway that their identifiers have in BiGG, VMH, KEGG or MetaCyc, so a group may be only a fragment of its pathway.

- L-Glutamine + H2O => L-Glutamate + Ammonium in the periplasm. Glutaminase (EC 6.3.5.5), encoded by WP_008860292.1.
- ATP + L-Glutamate + Ammonium => ADP + L-Glutamine + H+ + Phosphate in the cytosol. Glutamine synthetase (EC 6.3.1.2), encoded by NW747_RS06405 [WP_008858605_1].
- L-Glutamine + H2O => L-Glutamate + Ammonium in the cytosol. Glutaminase (EC 6.3.5.5), encoded by WP_008860292.1.
- L-Glutamate + H2O + NAD+ => 2-Oxoglutarate + H+ + NADH + Ammonium in the cytosol. Glutamate dehydrogenase  NAD (EC 1.4.1.4), encoded by WP_008860564.1.
- L-Glutamate + H2O + NADP+ <=> 2-Oxoglutarate + H+ + NADPH + Ammonium in the cytosol. Glutamate dehydrogenase (NADP) (EC 1.4.1.4), encoded by WP_008860564.1.